beta-Lactam resistance - Helicobacter pylori P12
KEGG pathway hpp01501
Organism: Helicobacter pylori P12 (Prokaryotes > Bacteria > Campylobacterota > Helicobacter)
Derived from the reference map by orthology, which does not show that the pathway is active here.
Class: Human Diseases > Drug resistance: antimicrobial

Interactions and regulation (reference wiring, genes placed by orthology):
* Key: -> activation, -| inhibition, => induced expression, =| repressed expression, --- binding, -+- dissociation, ..> indirect effect, -/- lost interaction, ... state change.
* beta-Lactam antibiotics -| pbp-1a; pbp2; ftsI; the complex of hefC + hefB + hefA/HPP12_1467 [tolC]

Genes:
* hefB (HPP12_0614): membrane fusion protein of the HefABC efflux system HefB [K03585]
* hefC (HPP12_0615): cytoplasmic pump protein of the HefABC efflux system HefC [K18138]
* hefA (HPP12_0613): outer-membrane protein of the HefABC efflux system HefA [K12340]
* HPP12_1467: outer membrane efflux protein [K12340]
* pbp-1a (HPP12_0604): penicillin-binding protein 1A [K05366; EC 2.4.99.28, 3.4.16.4]
* pbp2 (HPP12_1556): penicillin-binding protein 2 [K05515; EC 3.4.16.4]
* ftsI (HPP12_1548): cell division protein FtsI [K03587; EC 3.4.16.4]
